Biosynthesis of cofactors - Pseudomonas ogarae F113 (part 1 of 2)
KEGG pathway pfe01240
Organism: Pseudomonas ogarae F113 (Prokaryotes > Bacteria > other Gammaproteobacteria > Pseudomonas)
Projected from a reference pathway through KEGG orthologs, so not all of it need apply to this organism.
Class: Pathway map

Heme biosynthesis, plants and bacteria, glutamate => heme (module M00121, complete in this genome):
1. L-Glutamate => L-Glutamyl-tRNA(Glu). tRNA(Glu) + L-Glutamate + ATP <=> L-Glutamyl-tRNA(Glu) + Diphosphate + AMP (R05578, EC 6.1.1.17). Catalysed by glutamyl-tRNA synthetase: gltX (PSF113_1892).
2. L-Glutamyl-tRNA(Glu) => (S)-4-Amino-5-oxopentanoate. L-Glutamyl-tRNA(Glu) + NADPH + H+ <=> (S)-4-Amino-5-oxopentanoate + tRNA(Glu) + NADP+ (R04109, EC 1.2.1.70). Catalysed by glutamyl-tRNA reductase: PSF113_4927.
3. (S)-4-Amino-5-oxopentanoate => 5-Aminolevulinate. 5-Aminolevulinate <=> (S)-4-Amino-5-oxopentanoate (R02272, EC 5.4.3.8). Catalysed by glutamate-1-semialdehyde 2,1-aminomutase: hemL (PSF113_5136).
4. 5-Aminolevulinate => Porphobilinogen. 2 5-Aminolevulinate <=> Porphobilinogen + 2 H2O (R00036, EC 4.2.1.24). Catalysed by porphobilinogen synthase: PSF113_3851, hemB (PSF113_5686).
5. Porphobilinogen => Hydroxymethylbilane. 4 Porphobilinogen + H2O <=> Hydroxymethylbilane + 4 Ammonia (R00084, EC 2.5.1.61). Catalysed by hydroxymethylbilane synthase: hemC (PSF113_5706).
6. Hydroxymethylbilane => Uroporphyrinogen III. Hydroxymethylbilane <=> Uroporphyrinogen III + H2O (R03165, EC 4.2.1.75). Catalysed by uroporphyrinogen III methyltransferase / synthase: hemX (PSF113_5705).
7. Uroporphyrinogen III => Coproporphyrinogen III. Uroporphyrinogen III <=> Coproporphyrinogen III + 4 CO2 (R03197, EC 4.1.1.37). Catalysed by uroporphyrinogen decarboxylase: hemE (PSF113_0434).
8. Coproporphyrinogen III => Protoporphyrinogen IX. Coproporphyrinogen III + Oxygen <=> Protoporphyrinogen IX + 2 CO2 + 2 H2O (R03220, EC 1.3.3.3). Catalysed by coproporphyrinogen III oxidase: hemF (PSF113_0068). Alternatively: Coproporphyrinogen III + 2 S-Adenosyl-L-methionine <=> Protoporphyrinogen IX + 2 CO2 + 2 L-Methionine + 2 5'-Deoxyadenosine (R06895, EC 1.3.98.3). Catalysed by oxygen-independent coproporphyrinogen III oxidase: PSF113_3001, PSF113_3002, PSF113_4016.
9. Protoporphyrinogen IX => Protoporphyrin. Protoporphyrinogen IX + 3 Acceptor <=> Protoporphyrin + 3 Reduced acceptor (R12605, EC 1.3.99.-). Catalysed by protoporphyrinogen IX oxidase: PSF113_5327.
10. Protoporphyrin => Heme. Protoporphyrin + Fe2+ <=> Heme + 2 H+ (R00310, EC 4.98.1.1). Catalysed by protoporphyrin/coproporphyrin ferrochelatase: PSF113_4914.

Cobalamin biosynthesis, cobyrinate a,c-diamide => cobalamin (module M00122, complete in this genome):
1. Cob(II)yrinate a,c diamide => Adenosyl cobyrinate a,c diamide. 2 ATP + 2 Cob(II)yrinate a,c diamide + [Reduced NADPH---hemoprotein reductase] <=> 2 Triphosphate + 2 Adenosyl cobyrinate a,c diamide + [Oxidized NADPH---hemoprotein reductase] (R12184, EC 2.5.1.17). Catalysed by cob(I)alamin adenosyltransferase: pduO (PSF113_4632); cob(I)alamin adenosyltransferase: PSF113_4410.
2. Adenosyl cobyrinate a,c diamide => Adenosyl cobyrinate hexaamide. Adenosyl cobyrinate a,c diamide + 4 L-Glutamine + 4 ATP + 4 H2O <=> Adenosyl cobyrinate hexaamide + 4 L-Glutamate + 4 Orthophosphate + 4 ADP (R05225, EC 6.3.5.10). Catalysed by adenosylcobyric acid synthase: PSF113_4405.
3. Adenosyl cobyrinate hexaamide => Adenosyl cobinamide. ATP + Adenosyl cobyrinate hexaamide + (R)-1-Aminopropan-2-ol <=> ADP + Orthophosphate + Adenosyl cobinamide (R07302, EC 6.3.1.10). Catalysed by cobalamin biosynthesis protein CobC: PSF113_4406; adenosylcobinamide-phosphate synthase: PSF113_4407.
4. Adenosyl cobinamide => Adenosyl cobinamide phosphate. Adenosyl cobinamide + ATP <=> Adenosyl cobinamide phosphate + ADP (R05221, EC 2.7.1.156). Catalysed by adenosylcobinamide kinase / adenosylcobinamide-phosphate guanylyltransferase: PSF113_4404. Alternatively: Adenosyl cobinamide + GTP <=> Adenosyl cobinamide phosphate + GDP (R06558, EC 2.7.1.156). Catalysed by adenosylcobinamide kinase / adenosylcobinamide-phosphate guanylyltransferase: PSF113_4404.
  Alternative to steps 3-4: Adenosyl cobyrinate hexaamide => Adenosyl cobinamide phosphate. Adenosyl cobyrinate hexaamide + D-1-Aminopropan-2-ol O-phosphate + ATP <=> Adenosyl cobinamide phosphate + ADP + Orthophosphate (R06529, EC 6.3.1.10). Catalysed by cobalamin biosynthesis protein CobC: PSF113_4406; adenosylcobinamide-phosphate synthase: PSF113_4407.
5. Adenosyl cobinamide phosphate => Adenosine-GDP-cobinamide. Adenosyl cobinamide phosphate + GTP <=> Adenosine-GDP-cobinamide + Diphosphate (R05222, EC 2.7.7.62). Catalysed by adenosylcobinamide kinase / adenosylcobinamide-phosphate guanylyltransferase: PSF113_4404.
6. New starting compound: Dimethylbenzimidazole => N1-(5-Phospho-alpha-D-ribosyl)-5,6-dimethylbenzimidazole. Nicotinate D-ribonucleotide + Dimethylbenzimidazole <=> Nicotinate + N1-(5-Phospho-alpha-D-ribosyl)-5,6-dimethylbenzimidazole + H+ (R04148, EC 2.4.2.21). Catalysed by nicotinate-nucleotide--dimethylbenzimidazole phosphoribosyltransferase: PSF113_4403.
7. N1-(5-Phospho-alpha-D-ribosyl)-5,6-dimethylbenzimidazole => alpha-Ribazole. N1-(5-Phospho-alpha-D-ribosyl)-5,6-dimethylbenzimidazole + H2O <=> alpha-Ribazole + Orthophosphate (R04594, EC 3.1.3.73). Catalysed by alpha-ribazole phosphatase: PSF113_4402.
8. Adenosine-GDP-cobinamide + alpha-Ribazole => Cobamide coenzyme. Cobamide coenzyme + GMP <=> Adenosine-GDP-cobinamide + alpha-Ribazole (R05223, EC 2.7.8.26). Catalysed by adenosylcobinamide-GDP ribazoletransferase: PSF113_4401.

Pimeloyl-ACP biosynthesis, BioC-BioH pathway, malonyl-ACP => pimeloyl-ACP (module M00572, complete in this genome):
1. Malonyl-[acyl-carrier protein] => Malonyl-[acp] methyl ester. S-Adenosyl-L-methionine + Malonyl-[acyl-carrier protein] <=> S-Adenosyl-L-homocysteine + Malonyl-[acp] methyl ester (R09543, EC 2.1.1.197). Catalysed by malonyl-CoA O-methyltransferase: bioC (PSF113_5396).
2. Malonyl-[acp] methyl ester => 3-Ketoglutaryl-[acp] methyl ester. Malonyl-[acp] methyl ester + Malonyl-[acyl-carrier protein] <=> 3-Ketoglutaryl-[acp] methyl ester + CO2 + Acyl-carrier protein (R10115, EC 2.3.1.179, 2.3.1.41). Catalysed by 3-oxoacyl-[acyl-carrier-protein] synthase I: PSF113_0461, PSF113_2888, kasI (PSF113_4225); 3-oxoacyl-[acyl-carrier-protein] synthase II: PSF113_0458, PSF113_2733, PSF113_4145.
3. 3-Ketoglutaryl-[acp] methyl ester => 3-Hydroxyglutaryl-[acp] methyl ester. 3-Ketoglutaryl-[acp] methyl ester + NADPH + H+ <=> 3-Hydroxyglutaryl-[acp] methyl ester + NADP+ (R10116, EC 1.1.1.100). Catalysed by 3-oxoacyl-[acyl-carrier protein] reductase: PSF113_0272, PSF113_0459, PSF113_0675, PSF113_2535, PSF113_2891, PSF113_3367, verA (PSF113_3379), PSF113_4067, fabG (PSF113_4147), PSF113_4551.
4. 3-Hydroxyglutaryl-[acp] methyl ester => Enoylglutaryl-[acp] methyl ester. 3-Hydroxyglutaryl-[acp] methyl ester <=> Enoylglutaryl-[acp] methyl ester + H2O (R10117, EC 4.2.1.59). Catalysed by 3-hydroxyacyl-[acyl-carrier-protein] dehydratase: fabZ (PSF113_1144).
5. Enoylglutaryl-[acp] methyl ester => Glutaryl-[acp] methyl ester. Enoylglutaryl-[acp] methyl ester + NADPH + H+ <=> Glutaryl-[acp] methyl ester + NADP+ (R10118, EC 1.3.1.10). Catalysed by enoyl-[acyl-carrier protein] reductase I: fabI (PSF113_3618).
6. Glutaryl-[acp] methyl ester => 3-Ketopimeloyl-[acp] methyl ester. Glutaryl-[acp] methyl ester + Malonyl-[acyl-carrier protein] <=> 3-Ketopimeloyl-[acp] methyl ester + CO2 + Acyl-carrier protein (R10119, EC 2.3.1.179, 2.3.1.41). Catalysed by 3-oxoacyl-[acyl-carrier-protein] synthase I: PSF113_0461, PSF113_2888, kasI; 3-oxoacyl-[acyl-carrier-protein] synthase II: PSF113_0458, PSF113_2733, PSF113_4145.
7. 3-Ketopimeloyl-[acp] methyl ester => 3-Hydroxypimeloyl-[acp] methyl ester. 3-Ketopimeloyl-[acp] methyl ester + NADPH + H+ <=> 3-Hydroxypimeloyl-[acp] methyl ester + NADP+ (R10120, EC 1.1.1.100). Catalysed by 3-oxoacyl-[acyl-carrier protein] reductase: PSF113_0272, PSF113_0459, PSF113_0675, PSF113_2535, PSF113_2891, PSF113_3367, verA, PSF113_4067, fabG, PSF113_4551.
8. 3-Hydroxypimeloyl-[acp] methyl ester => Enoylpimeloyl-[acp] methyl ester. 3-Hydroxypimeloyl-[acp] methyl ester <=> Enoylpimeloyl-[acp] methyl ester + H2O (R10121, EC 4.2.1.59). Catalysed by 3-hydroxyacyl-[acyl-carrier-protein] dehydratase: fabZ.
9. Enoylpimeloyl-[acp] methyl ester => Pimeloyl-[acyl-carrier protein] methyl ester. Enoylpimeloyl-[acp] methyl ester + NADPH + H+ <=> Pimeloyl-[acyl-carrier protein] methyl ester + NADP+ (R10122, EC 1.3.1.10). Catalysed by enoyl-[acyl-carrier protein] reductase I: fabI.
10. Pimeloyl-[acyl-carrier protein] methyl ester => Pimeloyl-[acyl-carrier protein]. Pimeloyl-[acyl-carrier protein] methyl ester + H2O <=> Pimeloyl-[acyl-carrier protein] + Methanol (R09725, EC 3.1.1.85). Catalysed by pimeloyl-[acyl-carrier protein] methyl ester esterase: bioH (PSF113_5397).

Riboflavin biosynthesis, plants and bacteria, GTP => riboflavin/FMN/FAD (module M00125, complete in this genome):
1. GTP => 2,5-Diamino-6-(5-phospho-D-ribosylamino)pyrimidin-4(3H)-one. GTP + 4 H2O <=> Formate + 2,5-Diamino-6-(5-phospho-D-ribosylamino)pyrimidin-4(3H)-one + 2 Orthophosphate (R00425, EC 3.5.4.25). Catalysed by GTP cyclohydrolase II: ribA (PSF113_5232); 3,4-dihydroxy 2-butanone 4-phosphate synthase / GTP cyclohydrolase II: PSF113_2596, ribB (PSF113_5238).
2. 2,5-Diamino-6-(5-phospho-D-ribosylamino)pyrimidin-4(3H)-one => 5-Amino-6-(5'-phosphoribosylamino)uracil. 2,5-Diamino-6-(5-phospho-D-ribosylamino)pyrimidin-4(3H)-one + H2O <=> 5-Amino-6-(5'-phosphoribosylamino)uracil + Ammonia (R03459, EC 3.5.4.26). Catalysed by diaminohydroxyphosphoribosylaminopyrimidine deaminase / 5-amino-6-(5-phosphoribosylamino)uracil reductase: ribD (PSF113_5240).
3. 5-Amino-6-(5'-phosphoribosylamino)uracil => 5-Amino-6-(5'-phospho-D-ribitylamino)uracil. 5-Amino-6-(5'-phospho-D-ribitylamino)uracil + NADP+ <=> 5-Amino-6-(5'-phosphoribosylamino)uracil + NADPH + H+ (R03458, EC 1.1.1.193). Catalysed by diaminohydroxyphosphoribosylaminopyrimidine deaminase / 5-amino-6-(5-phosphoribosylamino)uracil reductase: ribD.
4. 5-Amino-6-(5'-phospho-D-ribitylamino)uracil => 5-Amino-6-(1-D-ribitylamino)uracil. 5-Amino-6-(5'-phospho-D-ribitylamino)uracil + H2O <=> 5-Amino-6-(1-D-ribitylamino)uracil + Orthophosphate (R07280, EC 3.1.3.104). Catalysed by FMN hydrolase / 5-amino-6-(5-phospho-D-ribitylamino)uracil phosphatase: PSF113_5721.
5. New starting compound: D-Ribulose 5-phosphate => L-3,4-Dihydroxybutan-2-one 4-phosphate. D-Ribulose 5-phosphate <=> L-3,4-Dihydroxybutan-2-one 4-phosphate + Formate (R07281, EC 4.1.99.12). Catalysed by 3,4-dihydroxy 2-butanone 4-phosphate synthase / GTP cyclohydrolase II: PSF113_2596, ribB.
6. 5-Amino-6-(1-D-ribitylamino)uracil + L-3,4-Dihydroxybutan-2-one 4-phosphate => 6,7-Dimethyl-8-(D-ribityl)lumazine. 5-Amino-6-(1-D-ribitylamino)uracil + L-3,4-Dihydroxybutan-2-one 4-phosphate <=> 6,7-Dimethyl-8-(D-ribityl)lumazine + 2 H2O + Orthophosphate (R04457, EC 2.5.1.78). Catalysed by 6,7-dimethyl-8-ribityllumazine synthase: PSF113_4482, ribH (PSF113_5237).
7. 6,7-Dimethyl-8-(D-ribityl)lumazine => Riboflavin. 2 6,7-Dimethyl-8-(D-ribityl)lumazine <=> Riboflavin + 5-Amino-6-(1-D-ribitylamino)uracil (R00066, EC 2.5.1.9). Catalysed by riboflavin synthase: ribC (PSF113_5239).
8. Riboflavin => FMN. ATP + Riboflavin <=> ADP + FMN (R00549, EC 2.7.1.26). Catalysed by riboflavin kinase / FMN adenylyltransferase: PSF113_5042.
9. FMN => FAD. ATP + FMN <=> Diphosphate + FAD (R00161, EC 2.7.7.2). Catalysed by riboflavin kinase / FMN adenylyltransferase: PSF113_5042.

Ubiquinone biosynthesis, prokaryotes, chorismate (+ polyprenyl-PP) => ubiquinol (module M00117, complete in this genome):
1. Chorismate <=> 4-Hydroxybenzoate. 4-Hydroxybenzoate + Pyruvate <=> Chorismate (R01302, EC 4.1.3.40). Catalysed by chorismate lyase: PSF113_0125.
2. 4-Hydroxybenzoate + all-trans-Polyprenyl diphosphate => 4-Hydroxy-3-polyprenylbenzoate. all-trans-Polyprenyl diphosphate + 4-Hydroxybenzoate <=> 4-Hydroxy-3-polyprenylbenzoate + Diphosphate (R05000, EC 2.5.1.39). Catalysed by 4-hydroxybenzoate polyprenyltransferase: ubiA (PSF113_0124).
3. 4-Hydroxy-3-polyprenylbenzoate => 2-Polyprenylphenol. 2-Polyprenylphenol + CO2 <=> 4-Hydroxy-3-polyprenylbenzoate (R04985, EC 4.1.1.98). Catalysed by 4-hydroxy-3-polyprenylbenzoate decarboxylase: ubiD (PSF113_5676); flavin prenyltransferase: ubiX (PSF113_5172).
4. 2-Polyprenylphenol => 2-Polyprenyl-6-hydroxyphenol. 2-Polyprenylphenol + NADPH + H+ + Oxygen <=> 2-Polyprenyl-6-hydroxyphenol + NADP+ + H2O (R08768, EC 1.14.13.240). Catalysed by 2-polyprenylphenol 6-hydroxylase: ubiF (PSF113_5658).
5. 2-Polyprenyl-6-hydroxyphenol => 2-Polyprenyl-6-methoxyphenol. 2-Polyprenyl-6-hydroxyphenol + S-Adenosyl-L-methionine <=> 2-Polyprenyl-6-methoxyphenol + S-Adenosyl-L-homocysteine (R08769, EC 2.1.1.222). Catalysed by 2-polyprenyl-6-hydroxyphenyl methylase / 3-demethylubiquinone-9 3-methyltransferase: ubiG (PSF113_1633).
6. 2-Polyprenyl-6-methoxyphenol => 2-Methoxy-6-all-trans-polyprenyl-1,4-benzoquinol. 2-Polyprenyl-6-methoxyphenol + Oxygen <=> 2-Methoxy-6-all-trans-polyprenyl-1,4-benzoquinol + H2O (R12658, EC 1.14.13.-). Catalysed by 2-octaprenyl-6-methoxyphenol hydroxylase: ubiH (PSF113_5659).
7. 2-Methoxy-6-all-trans-polyprenyl-1,4-benzoquinol => 5-Methoxy-2-methyl-3-(all-trans-polyprenyl)benzene-1,4-diol. S-Adenosyl-L-methionine + 2-Methoxy-6-all-trans-polyprenyl-1,4-benzoquinol <=> S-Adenosyl-L-homocysteine + 5-Methoxy-2-methyl-3-(all-trans-polyprenyl)benzene-1,4-diol (R09737, EC 2.1.1.201). Catalysed by demethylmenaquinone methyltransferase / 2-methoxy-6-polyprenyl-1,4-benzoquinol methylase: ubiE2 (PSF113_0406).
8. 5-Methoxy-2-methyl-3-(all-trans-polyprenyl)benzene-1,4-diol => 3-Demethylubiquinol. 5-Methoxy-2-methyl-3-(all-trans-polyprenyl)benzene-1,4-diol + Reduced acceptor + Oxygen <=> 3-Demethylubiquinol + Acceptor + H2O (R12067, EC 1.14.99.60). Catalysed by 3-demethoxyubiquinol 3-hydroxylase: PSF113_5332.
9. 3-Demethylubiquinol => Ubiquinol. S-Adenosyl-L-methionine + 3-Demethylubiquinol <=> S-Adenosyl-L-homocysteine + Ubiquinol (R12657, EC 2.1.1.64). Catalysed by 2-polyprenyl-6-hydroxyphenyl methylase / 3-demethylubiquinone-9 3-methyltransferase: ubiG.

Siroheme biosynthesis, glutamyl-tRNA => siroheme (module M00846, complete in this genome):
1. L-Glutamyl-tRNA(Glu) => (S)-4-Amino-5-oxopentanoate. Reaction R04109 (PSF113_4927), as in step 2 of module M00121.
2. (S)-4-Amino-5-oxopentanoate => 5-Aminolevulinate. Reaction R02272 (hemL), as in step 3 of module M00121.
3. 5-Aminolevulinate => Porphobilinogen. Reaction R00036 (PSF113_3851, hemB), as in step 4 of module M00121.
4. Porphobilinogen => Hydroxymethylbilane. Reaction R00084 (hemC), as in step 5 of module M00121.
5. Hydroxymethylbilane => Uroporphyrinogen III. Reaction R03165 (hemX), as in step 6 of module M00121.
6. Uroporphyrinogen III => Precorrin 2. 2 S-Adenosyl-L-methionine + Uroporphyrinogen III <=> 2 S-Adenosyl-L-homocysteine + Precorrin 2 (R03194, EC 2.1.1.107). Catalysed by uroporphyrin-III C-methyltransferase / precorrin-2 dehydrogenase / sirohydrochlorin ferrochelatase: PSF113_2182; uroporphyrin-III C-methyltransferase: cobA (PSF113_1770), nirE (PSF113_3745); uroporphyrinogen III methyltransferase / synthase: hemX.
7. Precorrin 2 => Sirohydrochlorin. Precorrin 2 + NAD+ <=> Sirohydrochlorin + NADH + H+ (R03947, EC 1.3.1.76). Catalysed by uroporphyrin-III C-methyltransferase / precorrin-2 dehydrogenase / sirohydrochlorin ferrochelatase: PSF113_2182.
8. Sirohydrochlorin => Siroheme. Siroheme + 2 H+ <=> Fe2+ + Sirohydrochlorin (R02864, EC 4.99.1.4). Catalysed by uroporphyrin-III C-methyltransferase / precorrin-2 dehydrogenase / sirohydrochlorin ferrochelatase: PSF113_2182.

Ubiquinone biosynthesis, O2-independent, prokaryotes, chorismate (+ polyprenyl-PP) => ubiquinol (module M00989, complete in this genome):
1. Chorismate <=> 4-Hydroxybenzoate. Reaction R01302 (PSF113_0125), as in step 1 of module M00117.
2. 4-Hydroxybenzoate + all-trans-Polyprenyl diphosphate => 4-Hydroxy-3-polyprenylbenzoate. Reaction R05000 (ubiA), as in step 2 of module M00117.
3. 4-Hydroxy-3-polyprenylbenzoate => 2-Polyprenylphenol. Reaction R04985 (ubiD, ubiX), as in step 3 of module M00117.
4. 2-Polyprenylphenol => 2-Polyprenyl-6-hydroxyphenol. 2-Polyprenylphenol + Prephenate + Acceptor <=> 2-Polyprenyl-6-hydroxyphenol + Phenylpyruvate + CO2 + Reduced acceptor (R13439, EC 1.97.1.15). Catalysed by 2-(all-trans-polyprenyl)phenol 6-hydroxylase (prephenate) UbiU: PSF113_3770; 2-(all-trans-polyprenyl)phenol 6-hydroxylase (prephenate) UbiV: PSF113_3771.
5. 2-Polyprenyl-6-hydroxyphenol => 2-Polyprenyl-6-methoxyphenol. Reaction R08769 (ubiG), as in step 5 of module M00117.
6. 2-Polyprenyl-6-methoxyphenol => 2-Methoxy-6-all-trans-polyprenyl-1,4-benzoquinol. 2-Polyprenyl-6-methoxyphenol + Prephenate + Acceptor <=> 2-Methoxy-6-all-trans-polyprenyl-1,4-benzoquinol + Phenylpyruvate + CO2 + Reduced acceptor (R13440, EC 1.97.1.15). Catalysed by 2-(all-trans-polyprenyl)phenol 6-hydroxylase (prephenate) UbiU: PSF113_3770; 2-(all-trans-polyprenyl)phenol 6-hydroxylase (prephenate) UbiV: PSF113_3771.
7. 2-Methoxy-6-all-trans-polyprenyl-1,4-benzoquinol => 5-Methoxy-2-methyl-3-(all-trans-polyprenyl)benzene-1,4-diol. Reaction R09737 (ubiE2), as in step 7 of module M00117.
8. 5-Methoxy-2-methyl-3-(all-trans-polyprenyl)benzene-1,4-diol => 3-Demethylubiquinol. 5-Methoxy-2-methyl-3-(all-trans-polyprenyl)benzene-1,4-diol + Prephenate + Acceptor <=> 3-Demethylubiquinol + Phenylpyruvate + CO2 + Reduced acceptor (R13441, EC 1.97.1.15). Catalysed by 2-(all-trans-polyprenyl)phenol 6-hydroxylase (prephenate) UbiU: PSF113_3770; 2-(all-trans-polyprenyl)phenol 6-hydroxylase (prephenate) UbiV: PSF113_3771.
9. 3-Demethylubiquinol => Ubiquinol. Reaction R12657 (ubiG), as in step 9 of module M00117.

Tetrahydrofolate biosynthesis, GTP => THF (module M00126, complete in this genome):
1. GTP => Formamidopyrimidine nucleoside triphosphate. GTP + H2O <=> Formamidopyrimidine nucleoside triphosphate (R00428, EC 3.5.4.16). Catalysed by GTP cyclohydrolase IA: folE1 (PSF113_3354), folE2 (PSF113_4326), folE3 (PSF113_4878); GTP cyclohydrolase IB: PSF113_5866.
2. Formamidopyrimidine nucleoside triphosphate => 2,5-Diaminopyrimidine nucleoside triphosphate. Formamidopyrimidine nucleoside triphosphate + H2O <=> 2,5-Diaminopyrimidine nucleoside triphosphate + Formate (R05046, EC 3.5.4.16). Catalysed by GTP cyclohydrolase IA: folE1, folE2, folE3; GTP cyclohydrolase IB: PSF113_5866.
3. 2,5-Diaminopyrimidine nucleoside triphosphate <=> 2,5-Diamino-6-(5'-triphosphoryl-3',4'-trihydroxy-2'-oxopentyl)-amino-4-oxopyrimidine (R05048, EC 3.5.4.16). Catalysed by GTP cyclohydrolase IA: folE1, folE2, folE3; GTP cyclohydrolase IB: PSF113_5866.
4. 2,5-Diamino-6-(5'-triphosphoryl-3',4'-trihydroxy-2'-oxopentyl)-amino-4-oxopyrimidine => 7,8-Dihydroneopterin 3'-triphosphate. 7,8-Dihydroneopterin 3'-triphosphate + H2O <=> 2,5-Diamino-6-(5'-triphosphoryl-3',4'-trihydroxy-2'-oxopentyl)-amino-4-oxopyrimidine (R04639, EC 3.5.4.16). Catalysed by GTP cyclohydrolase IA: folE1, folE2, folE3; GTP cyclohydrolase IB: PSF113_5866.
5. 7,8-Dihydroneopterin 3'-triphosphate => Dihydroneopterin phosphate. Reaction R04638. No gene is listed for this step.
6. Dihydroneopterin phosphate => 7,8-Dihydroneopterin. Reaction R04621. No gene is listed for this step.
  Alternative to steps 5-6: 7,8-Dihydroneopterin 3'-triphosphate => 7,8-Dihydroneopterin. 7,8-Dihydroneopterin 3'-triphosphate + 3 H2O <=> 7,8-Dihydroneopterin + 3 Orthophosphate (R04620, EC 3.1.3.1). Catalysed by alkaline phosphatase D: PSF113_0500.
7. 7,8-Dihydroneopterin => 6-(Hydroxymethyl)-7,8-dihydropterin. 7,8-Dihydroneopterin <=> Glycolaldehyde + 6-(Hydroxymethyl)-7,8-dihydropterin (R03504, EC 4.1.2.25). Catalysed by 7,8-dihydroneopterin aldolase/epimerase/oxygenase: folB (PSF113_5366).
8. 6-(Hydroxymethyl)-7,8-dihydropterin => 6-Hydroxymethyl-7,8-dihydropterin diphosphate. ATP + 6-(Hydroxymethyl)-7,8-dihydropterin <=> AMP + 6-Hydroxymethyl-7,8-dihydropterin diphosphate (R03503, EC 2.7.6.3). Catalysed by 2-amino-4-hydroxy-6-hydroxymethyldihydropteridine diphosphokinase: folK (PSF113_4993), folK2 (PSF113_5365).
9. From the product of step 7: 6-(Hydroxymethyl)-7,8-dihydropterin => Dihydropteroate. 6-(Hydroxymethyl)-7,8-dihydropterin + 4-Aminobenzoate <=> Dihydropteroate + H2O (R03066, EC 2.5.1.15). Catalysed by dihydropteroate synthase: folP (PSF113_0863).
10. From the product of step 8: 6-Hydroxymethyl-7,8-dihydropterin diphosphate => Dihydropteroate. 6-Hydroxymethyl-7,8-dihydropterin diphosphate + 4-Aminobenzoate <=> Diphosphate + Dihydropteroate (R03067, EC 2.5.1.15). Catalysed by dihydropteroate synthase: folP.
11. Dihydropteroate => Dihydrofolate. ATP + Dihydropteroate + L-Glutamate <=> ADP + Orthophosphate + Dihydrofolate (R02237, EC 6.3.2.12, 6.3.2.17). Catalysed by dihydrofolate synthase / folylpolyglutamate synthase: PSF113_1914.
12. Dihydrofolate <=> Tetrahydrofolate. Tetrahydrofolate + NAD+ <=> Dihydrofolate + NADH + H+ (R00936, EC 1.5.1.3). Catalysed by dihydrofolate reductase: folA (PSF113_5577). Alternatively: Tetrahydrofolate + NADP+ <=> Dihydrofolate + NADPH + H+ (R00939, EC 1.5.1.3). Catalysed by dihydrofolate reductase: folA.

Pyridoxal phosphate biosynthesis, erythrose-4P => pyridoxal-P (module M00124, complete in this genome):
1. D-Erythrose 4-phosphate <=> 4-Phospho-D-erythronate. D-Erythrose 4-phosphate + NAD+ + H2O <=> 4-Phospho-D-erythronate + NADH + H+ (R01825, EC 1.2.1.72). Catalysed by D-erythrose 4-phosphate dehydrogenase: epd (PSF113_5486).
2. 4-Phospho-D-erythronate <=> 2-Oxo-3-hydroxy-4-phosphobutanoate. 4-Phospho-D-erythronate + NAD+ <=> 2-Oxo-3-hydroxy-4-phosphobutanoate + NADH + H+ (R04210, EC 1.1.1.290). Catalysed by erythronate-4-phosphate dehydrogenase: PSF113_3995.
3. 2-Oxo-3-hydroxy-4-phosphobutanoate <=> O-Phospho-4-hydroxy-L-threonine. O-Phospho-4-hydroxy-L-threonine + 2-Oxoglutarate <=> 2-Oxo-3-hydroxy-4-phosphobutanoate + L-Glutamate (R05085, EC 2.6.1.52). Catalysed by phosphoserine aminotransferase: PSF113_1637.
4. O-Phospho-4-hydroxy-L-threonine => 2-Amino-3-oxo-4-phosphonooxybutyrate. O-Phospho-4-hydroxy-L-threonine + NAD+ <=> 2-Amino-3-oxo-4-phosphonooxybutyrate + NADH + H+ (R05681, EC 1.1.1.262). Catalysed by 4-hydroxythreonine-4-phosphate dehydrogenase: pdxA (PSF113_5356).
5. 2-Amino-3-oxo-4-phosphonooxybutyrate => 3-Amino-2-oxopropyl phosphate. 2-Amino-3-oxo-4-phosphonooxybutyrate <=> 3-Amino-2-oxopropyl phosphate + CO2 (R07406, EC 1.1.1.262). Catalysed by 4-hydroxythreonine-4-phosphate dehydrogenase: pdxA.
6. 3-Amino-2-oxopropyl phosphate => Pyridoxine phosphate. 3-Amino-2-oxopropyl phosphate + 1-Deoxy-D-xylulose 5-phosphate <=> Pyridoxine phosphate + Orthophosphate + 2 H2O (R05838, EC 2.6.99.2). Catalysed by pyridoxine 5-phosphate synthase: PSF113_4714.
7. Pyridoxine phosphate => Pyridoxal phosphate. Pyridoxine phosphate + Oxygen <=> Hydrogen peroxide + Pyridoxal phosphate (R00278, EC 1.4.3.5). Catalysed by pyridoxamine 5'-phosphate oxidase: PSF113_1241, PSF113_3767.

Pyrimidine ribonucleotide biosynthesis, UMP => UDP/UTP,CDP/CTP (module M00052, complete in this genome):
1. UMP <=> UDP. ATP + UMP <=> ADP + UDP (R00158, EC 2.7.4.22). Catalysed by uridylate kinase: pyrH (PSF113_1135).
2. UDP <=> UTP. ATP + UDP <=> ADP + UTP (R00156, EC 2.7.4.6). Catalysed by nucleoside-diphosphate kinase: PSF113_1019.
3. UTP => CTP. ATP + UTP + Ammonia <=> ADP + Orthophosphate + CTP (R00571, EC 6.3.4.2). Catalysed by CTP synthase: pyrG (PSF113_1151). Alternatively: ATP + UTP + L-Glutamine + H2O <=> ADP + Orthophosphate + CTP + L-Glutamate (R00573, EC 6.3.4.2). Catalysed by CTP synthase: pyrG.
4. CTP <=> CDP. ATP + CDP <=> ADP + CTP (R00570, EC 2.7.4.6). Catalysed by nucleoside-diphosphate kinase: PSF113_1019.

NAD biosynthesis, aspartate => quinolinate => NAD (module M00115, complete in this genome):
1. L-Aspartate => Iminoaspartate. L-Aspartate + Oxygen <=> Iminoaspartate + Hydrogen peroxide (R00481, EC 1.4.3.16). Catalysed by L-aspartate oxidase: nadB (PSF113_1412).
2. Iminoaspartate => Quinolinate. Quinolinate + 2 H2O + Orthophosphate <=> Iminoaspartate + Glycerone phosphate (R04292, EC 2.5.1.72). Catalysed by quinolinate synthase: nadA (PSF113_4598).
3. Quinolinate => Nicotinate D-ribonucleotide. Nicotinate D-ribonucleotide + Diphosphate + CO2 <=> Quinolinate + 5-Phospho-alpha-D-ribose 1-diphosphate (R03348, EC 2.4.2.19). Catalysed by nicotinate-nucleotide pyrophosphorylase (carboxylating): nadC (PSF113_0878).
4. Nicotinate D-ribonucleotide => Deamino-NAD+. ATP + Nicotinate D-ribonucleotide <=> Diphosphate + Deamino-NAD+ (R03005, EC 2.7.7.18). Catalysed by nicotinate-nucleotide adenylyltransferase: nadD (PSF113_5161).
5. Deamino-NAD+ => NAD+. ATP + Deamino-NAD+ + Ammonia <=> AMP + Diphosphate + NAD+ (R00189, EC 6.3.1.5). Catalysed by NAD+ synthase: PSF113_0588.

Pantothenate biosynthesis, valine/L-aspartate => pantothenate (module M00119, complete in this genome):
1. L-Valine <=> 3-Methyl-2-oxobutanoic acid. L-Valine + 2-Oxoglutarate <=> 3-Methyl-2-oxobutanoic acid + L-Glutamate (R01214, EC 2.6.1.42). Catalysed by branched-chain amino acid aminotransferase: PSF113_2342.
2. 3-Methyl-2-oxobutanoic acid => 2-Dehydropantoate. 5,10-Methylenetetrahydrofolate + 3-Methyl-2-oxobutanoic acid + H2O <=> Tetrahydrofolate + 2-Dehydropantoate (R01226, EC 2.1.2.11). Catalysed by 3-methyl-2-oxobutanoate hydroxymethyltransferase: panB (PSF113_4994).
3. 2-Dehydropantoate => (R)-Pantoate. (R)-Pantoate + NADP+ <=> 2-Dehydropantoate + NADPH + H+ (R02472, EC 1.1.1.169). Catalysed by 2-dehydropantoate 2-reductase: PSF113_1689, PSF113_4630.
4. New starting compound: L-Aspartate => beta-Alanine. L-Aspartate <=> beta-Alanine + CO2 (R00489, EC 4.1.1.11). Catalysed by aspartate 1-decarboxylase: panD (PSF113_4996).
5. (R)-Pantoate + beta-Alanine => Pantothenate. ATP + (R)-Pantoate + beta-Alanine <=> AMP + Diphosphate + Pantothenate (R02473, EC 6.3.2.1). Catalysed by pantoate--beta-alanine ligase: PSF113_3414, panC (PSF113_4995).
